AlgaGEM (anvasquezre/cobrapy_pipeline): pathway not found
Organism: an organism or community that the file does not name
51 reactions and 32 genes.

- 5-FU + alpha-D-Ribose 1-phosphate -> 5-Fluorouridine + Orthophosphate_c in the cytosol. CHLREDRAFT_95438 hypothetical protein  [SP:A8J4F8_CHLRE], encoded by CHLREDRAFT_95438.
- 5-Fluorouridine + ATP_c -> 5-Fluorouridine monophosphate + ADP_c in the cytosol. CHLREDRAFT_170716 hypothetical protein  [SP:A8IS13_CHLRE], encoded by CHLREDRAFT_170716 or CHLREDRAFT_77471.
- 5-Fluorodeoxyuridine + ATP_c -> 5-Fluorodeoxyuridine monophosphate + ADP_c in the cytosol. CHLREDRAFT_102571 hypothetical protein (EC 2.7.1.21), encoded by CHLREDRAFT_102571.
- 6-Mercaptopurin + 5-Phospho-alpha-D-ribose 1-diphosphate -> 6-Thioinosine 5'-monophosphate + Pyrophosphate_c in the cytosol. CHLREDRAFT_132988 hypoxanthine-guanine phosphoribosyltransferase  [SP:A8JGE5_CHLRE], encoded by CHLREDRAFT_132988 or CHLREDRAFT_145152.
- 6-Thioinosine 5'-monophosphate + NAD+ + H2O_c -> 6-Thioxanthine 5'-monophosphate + NADH + H+_c in the cytosol. CHLREDRAFT_193467 hypothetical protein (EC 1.1.1.205), encoded by CHLREDRAFT_193467.
- 6-Thioxanthine 5'-monophosphate + ATP_c + L-Glutamine_c + H2O_c -> 6-Thioguanosine monophosphate + AMP_c + Pyrophosphate_c + L-Glutamate_c in the cytosol. GMP synthetase (EC 6.3.5.2), encoded by CHLREDRAFT_126329.
- 5-FU + NADPH + H+_c -> 5,6-Dihydro-5-fluorouracil + NADP+ in the cytosol. psbA translation factor  [SP:A8HTK7_CHLRE], encoded by CHLREDRAFT_134846.
- 5,6-Dihydro-5-fluorouracil + H2O_c -> alpha-Fluoro-beta-ureidopropionic acid in the cytosol. CHLREDRAFT_97227 hypothetical protein  [SP:A8I2B6_CHLRE], encoded by CHLREDRAFT_97227.
- alpha-Fluoro-beta-ureidopropionic acid + H2O_c -> alpha-Fluoro-beta-alanine + CO2_c + NH3_c in the cytosol. CHLREDRAFT_157234 beta-ureidopropionase (EC 3.5.1.6), encoded by CHLREDRAFT_157234.
- Tamoxifen + Oxygen_c + NADPH + H+_c -> Tamoxifen N-oxide + NADP+ + H2O_c in the cytosol. flavin-containing monooxygenase  [SP:A8J2S4_CHLRE], encoded by CHLREDRAFT_149795 or CHLREDRAFT_206139 or CHLREDRAFT_206143 or CHLREDRAFT_206144.
- 5'-Deoxy-5-fluorocytidine + H2O_c -> 5'-Deoxy-5-fluorouridine + NH3_c in the cytosol. cytidine deaminase  [SP:A8HSD3_CHLRE], encoded by CHLREDRAFT_127415.
- 6-Mercaptopurine ribonucleoside triphosphate + H2O_c -> 6-Thioinosine 5'-monophosphate + Pyrophosphate_c in the cytosol. CHLREDRAFT_179025 hypothetical protein (EC 3.6.1.19), encoded by CHLREDRAFT_179025.
- Didemethylcitalopram + H2O_c + Oxygen_c -> Citalopram aldehyde + NH3_c + H2O2 in the cytosol. CHLREDRAFT_187700 hypothetical protein  [SP:A8I0K5_CHLRE], encoded by CHLREDRAFT_187700.
- Tamoxifen + NADPH + Oxygen_c + H+_c -> alpha-Hydroxytamoxifen + NADP+ + H2O_c in the cytosol. cytochrome P450, CYP711 clan  [SP:A8ITR3_CHLRE], encoded by CHLREDRAFT_196691 or CHLREDRAFT_196693 or CHLREDRAFT_196700 or CHLREDRAFT_196714 or CHLREDRAFT_196715.
- N-Desmethyltamoxifen + NADPH + H+_c + Oxygen_c -> alpha-Hydroxy-N-desmethyltamoxifen + H2O_c + NADP+ in the cytosol. cytochrome P450, CYP711 clan  [SP:A8ITR3_CHLRE], encoded by CHLREDRAFT_196691 or CHLREDRAFT_196693 or CHLREDRAFT_196700 or CHLREDRAFT_196714 or CHLREDRAFT_196715.
- Cyclophosphamide anhydrous + NADPH + H+_c + Oxygen_c -> 4-Hydroxycyclophosphamide + NADP+ + H2O_c in the cytosol. cytochrome P450, CYP711 clan  [SP:A8ITR3_CHLRE], encoded by CHLREDRAFT_196691 or CHLREDRAFT_196693 or CHLREDRAFT_196700 or CHLREDRAFT_196714 or CHLREDRAFT_196715.
- 4-Hydroxycyclophosphamide -> 4-Ketocyclophosphamide in the cytosol. cytochrome P450, CYP711 clan  [SP:A8ITR3_CHLRE], encoded by CHLREDRAFT_196691 or CHLREDRAFT_196693 or CHLREDRAFT_196700 or CHLREDRAFT_196714 or CHLREDRAFT_196715.
- Aldophosphamide + NADH + H+_c -> Alcophosphamide + NAD+ in the cytosol. CHLREDRAFT_121409 hypothetical protein  [SP:A8JB38_CHLRE], encoded by CHLREDRAFT_121409 or CHLREDRAFT_133318.
- Ifosfamide + NADPH + H+_c + Oxygen_c -> 4-Hydroxyifosfamide + NADP+ + H2O_c in the cytosol. cytochrome P450, CYP711 clan  [SP:A8ITR3_CHLRE], encoded by CHLREDRAFT_196691 or CHLREDRAFT_196693 or CHLREDRAFT_196700 or CHLREDRAFT_196714 or CHLREDRAFT_196715.
- Lidocaine + NADPH + Oxygen_c + H+_c -> 3-Hydroxylidocaine + NADP+ + H2O_c in the cytosol. cytochrome P450, CYP711 clan  [SP:A8ITR3_CHLRE], encoded by CHLREDRAFT_196691 or CHLREDRAFT_196693 or CHLREDRAFT_196700 or CHLREDRAFT_196714 or CHLREDRAFT_196715.
- Felbamate + NADPH + H+_c + Oxygen_c -> p-Hydroxyfelbamate + NADP+ + H2O_c in the cytosol. cytochrome P450, CYP711 clan  [SP:A8ITR3_CHLRE], encoded by CHLREDRAFT_196691 or CHLREDRAFT_196693 or CHLREDRAFT_196700 or CHLREDRAFT_196714 or CHLREDRAFT_196715.
- Felbamate + NADPH + H+_c + Oxygen_c -> 2-Hydroxyfelbamate + NADP+ + H2O_c in the cytosol. cytochrome P450, CYP711 clan  [SP:A8ITR3_CHLRE], encoded by CHLREDRAFT_196691 or CHLREDRAFT_196693 or CHLREDRAFT_196700 or CHLREDRAFT_196714 or CHLREDRAFT_196715.
- Carbamazepine + NADPH + H+_c + Oxygen_c -> Carbamazepine-10,11-epoxide + NADP+ + H2O_c in the cytosol. cytochrome P450, CYP711 clan  [SP:A8ITR3_CHLRE], encoded by CHLREDRAFT_196691 or CHLREDRAFT_196693 or CHLREDRAFT_196700 or CHLREDRAFT_196714 or CHLREDRAFT_196715.
- Carbamazepine + NADPH + H+_c + Oxygen_c -> 3-Hydroxycarbamazepine + NADP+ + H2O_c in the cytosol. cytochrome P450, CYP711 clan  [SP:A8ITR3_CHLRE], encoded by CHLREDRAFT_196691 or CHLREDRAFT_196693 or CHLREDRAFT_196700 or CHLREDRAFT_196714 or CHLREDRAFT_196715.
- 6-Methylmercaptopurine + 5-Phospho-alpha-D-ribose 1-diphosphate -> 6-Methylthiopurine 5'-monophosphate ribonucleotide + Pyrophosphate_c in the cytosol. CHLREDRAFT_132988 hypoxanthine-guanine phosphoribosyltransferase  [SP:A8JGE5_CHLRE], encoded by CHLREDRAFT_132988 or CHLREDRAFT_145152.
- Thioguanine + 5-Phospho-alpha-D-ribose 1-diphosphate -> 6-Thioguanosine monophosphate + Pyrophosphate_c in the cytosol. CHLREDRAFT_132988 hypoxanthine-guanine phosphoribosyltransferase  [SP:A8JGE5_CHLRE], encoded by CHLREDRAFT_132988 or CHLREDRAFT_145152.
- Irinotecan -> APC in the cytosol. cytochrome P450, CYP711 clan  [SP:A8ITR3_CHLRE], encoded by CHLREDRAFT_196691 or CHLREDRAFT_196693 or CHLREDRAFT_196700 or CHLREDRAFT_196714 or CHLREDRAFT_196715.
- Irinotecan -> NPC in the cytosol. cytochrome P450, CYP711 clan  [SP:A8ITR3_CHLRE], encoded by CHLREDRAFT_196691 or CHLREDRAFT_196693 or CHLREDRAFT_196700 or CHLREDRAFT_196714 or CHLREDRAFT_196715.
- SN-38 + UDP-glucuronate -> SN38 glucuronide + UDP in the cytosol. CHLREDRAFT_142823 hypothetical protein  [SP:A8I7C1_CHLRE], encoded by CHLREDRAFT_142823.
- UDP-glucuronate + Codeine -> UDP + Codeine-6-glucuronide in the cytosol. CHLREDRAFT_142823 hypothetical protein  [SP:A8I7C1_CHLRE], encoded by CHLREDRAFT_142823.
- Morphine + UDP-glucuronate -> Morphine-3-glucuronide + UDP in the cytosol. CHLREDRAFT_142823 hypothetical protein  [SP:A8I7C1_CHLRE], encoded by CHLREDRAFT_142823.
- Morphine + UDP-glucuronate -> Morphine-6-glucuronide + UDP in the cytosol. CHLREDRAFT_142823 hypothetical protein  [SP:A8I7C1_CHLRE], encoded by CHLREDRAFT_142823.
- Codeine -> Norcodeine in the cytosol. cytochrome P450, CYP711 clan  [SP:A8ITR3_CHLRE], encoded by CHLREDRAFT_196691 or CHLREDRAFT_196693 or CHLREDRAFT_196700 or CHLREDRAFT_196714 or CHLREDRAFT_196715.
- Tamoxifen -> N-Desmethyltamoxifen in the cytosol. cytochrome P450, CYP711 clan  [SP:A8ITR3_CHLRE], encoded by CHLREDRAFT_196691 or CHLREDRAFT_196693 or CHLREDRAFT_196700 or CHLREDRAFT_196714 or CHLREDRAFT_196715.
- N-Desmethyltamoxifen -> N,N-Didesmethyltamoxifen in the cytosol. cytochrome P450, CYP711 clan  [SP:A8ITR3_CHLRE], encoded by CHLREDRAFT_196691 or CHLREDRAFT_196693 or CHLREDRAFT_196700 or CHLREDRAFT_196714 or CHLREDRAFT_196715.
- Hydroxytamoxifen -> 4-Hydroxy-N-desmethyltamoxifen in the cytosol. cytochrome P450, CYP711 clan  [SP:A8ITR3_CHLRE], encoded by CHLREDRAFT_196691 or CHLREDRAFT_196693 or CHLREDRAFT_196700 or CHLREDRAFT_196714 or CHLREDRAFT_196715.
- Cyclophosphamide anhydrous -> Dechloroethylcyclophosphamide + Chloroacetaldehyde in the cytosol. cytochrome P450, CYP711 clan  [SP:A8ITR3_CHLRE], encoded by CHLREDRAFT_196691 or CHLREDRAFT_196693 or CHLREDRAFT_196700 or CHLREDRAFT_196714 or CHLREDRAFT_196715.
- Aldophosphamide + Glutathione -> 4-Glutathionyl cyclophosphamide + H2O_c in the cytosol. CHLREDRAFT_146799 glutathione S-transferase  [SP:A8HMW9_CHLRE] (EC 2.5.1.18), encoded by CHLREDRAFT_146799 or CHLREDRAFT_154723 or CHLREDRAFT_167675 or CHLREDRAFT_191206 or CHLREDRAFT_194224 or CHLREDRAFT_194226.
- Ifosfamide -> Dechloroethylcyclophosphamide + Chloroacetaldehyde in the cytosol. cytochrome P450, CYP711 clan  [SP:A8ITR3_CHLRE], encoded by CHLREDRAFT_196691 or CHLREDRAFT_196693 or CHLREDRAFT_196700 or CHLREDRAFT_196714 or CHLREDRAFT_196715.
- Ifosfamide -> 2-Dechloroethylifosfamide + Chloroacetaldehyde in the cytosol. cytochrome P450, CYP711 clan  [SP:A8ITR3_CHLRE], encoded by CHLREDRAFT_196691 or CHLREDRAFT_196693 or CHLREDRAFT_196700 or CHLREDRAFT_196714 or CHLREDRAFT_196715.
- Lidocaine -> Monoethylglycinexylidide in the cytosol. cytochrome P450, CYP711 clan  [SP:A8ITR3_CHLRE], encoded by CHLREDRAFT_196691 or CHLREDRAFT_196693 or CHLREDRAFT_196700 or CHLREDRAFT_196714 or CHLREDRAFT_196715.
- 2-Phenyl-1,3-propanediol monocarbamate + NAD+ -> 3-Carbamoyl-2-phenylpropionaldehyde + NADH + H+_c in the cytosol. CHLREDRAFT_121409 hypothetical protein  [SP:A8JB38_CHLRE], encoded by CHLREDRAFT_121409 or CHLREDRAFT_133318.
- 4-Hydroxy-5-phenyltetrahydro-1,3-oxazin-2-one + NAD+ -> 5-Phenyl-1,3-oxazinane-2,4-dione + NADH + H+_c in the cytosol. CHLREDRAFT_121409 hypothetical protein  [SP:A8JB38_CHLRE], encoded by CHLREDRAFT_121409 or CHLREDRAFT_133318.
- 2-Hydroxycarbamazepine -> 2-Hydroxyiminostilbene in the cytosol. cytochrome P450, CYP711 clan  [SP:A8ITR3_CHLRE], encoded by CHLREDRAFT_196691 or CHLREDRAFT_196693 or CHLREDRAFT_196700 or CHLREDRAFT_196714 or CHLREDRAFT_196715.
- Methadone -> 2-Ethylidene-1,5-dimethyl-3,3-diphenylpyrrolidine in the cytosol. cytochrome P450, CYP711 clan  [SP:A8ITR3_CHLRE], encoded by CHLREDRAFT_196691 or CHLREDRAFT_196693 or CHLREDRAFT_196700 or CHLREDRAFT_196714 or CHLREDRAFT_196715.
- 2-Ethylidene-1,5-dimethyl-3,3-diphenylpyrrolidine -> 2-Ethyl-5-methyl-3,3-diphenyl-1-pyrroline in the cytosol. cytochrome P450, CYP711 clan  [SP:A8ITR3_CHLRE], encoded by CHLREDRAFT_196691 or CHLREDRAFT_196693 or CHLREDRAFT_196700 or CHLREDRAFT_196714 or CHLREDRAFT_196715.
- Levomethadyl acetate -> L-alpha-Acetyl-N-normethadol in the cytosol. cytochrome P450, CYP711 clan  [SP:A8ITR3_CHLRE], encoded by CHLREDRAFT_196691 or CHLREDRAFT_196693 or CHLREDRAFT_196700 or CHLREDRAFT_196714 or CHLREDRAFT_196715.
- L-alpha-Acetyl-N-normethadol -> L-alpha-Acetyl-N,N-dinormethadol in the cytosol. cytochrome P450, CYP711 clan  [SP:A8ITR3_CHLRE], encoded by CHLREDRAFT_196691 or CHLREDRAFT_196693 or CHLREDRAFT_196700 or CHLREDRAFT_196714 or CHLREDRAFT_196715.
- Citalopram -> Demethylcitalopram in the cytosol. cytochrome P450, CYP711 clan  [SP:A8ITR3_CHLRE], encoded by CHLREDRAFT_196691 or CHLREDRAFT_196693 or CHLREDRAFT_196700 or CHLREDRAFT_196714 or CHLREDRAFT_196715.
- Demethylcitalopram -> Citalopram aldehyde in the cytosol. CHLREDRAFT_187700 hypothetical protein  [SP:A8I0K5_CHLRE], encoded by CHLREDRAFT_187700.
- Citalopram -> Citalopram aldehyde in the cytosol. CHLREDRAFT_187700 hypothetical protein  [SP:A8I0K5_CHLRE], encoded by CHLREDRAFT_187700.